Fatty Acid Metabolism in Actinomyces odontolyticus ATCC 17982
Subsystem of EMBL GEMs Actinomyces odontolyticus ATCC 17982, a genome-scale metabolic model of Actinomyces odontolyticus ATCC 17982. It holds 4 reactions.
The model file names no subsystems; reactions are grouped by the subsystem or pathway that their identifiers have in BiGG, VMH, KEGG or MetaCyc, so a group may be only a fragment of its pathway.

- Decanoate (n-C10:0) + 3 H+ + Malonyl-CoA + 2 NADPH => CO2 + CoA + Dodecanoate (n-C12:0) + H2O + 2 NADP+ in the cytosol. Fatty acid synthase  n C120 (EC 2.3.1.85), no gene assigned.
- 4 H+ + Malonyl-CoA + 3 NADPH + O2 + Tetradecanoate (n-C14:0) => CO2 + CoA + 3 H2O + Hexadecenoate (n-C16:1) + 3 NADP+ in the cytosol. Fatty acid synthase  n C161, no gene assigned.
- H2O + Phosphatidylethanolamine (dihexadecanoyl, n-C16:0) => 2-Acyl-sn-glycero-3-phosphoethanolamine (n-C16:0) + H+ + Hexadecanoate (n-C16:0) in the cytosol. PLIPA1E160 (EC 3.1.1.32), no gene assigned.
- H2O + Phosphatidylethanolamine (dioctadecanoyl, n-C18:0) => 2-Acyl-sn-glycero-3-phosphoethanolamine (n-C18:0) + H+ + Octadecanoate (n-C18:0) in the cytosol. PLIPA1E180 (EC 3.1.1.32), no gene assigned.